Path2Models BMID000000142516: Styrene degradation
Organism: Thermus thermophilus JL-18
1 reaction and 1 gene.
The model assigns no subsystems; reactions are grouped by the KEGG pathway of their KEGG reaction, so a group may be only a fragment of its pathway. Arrows are two-way because the pipeline did not curate directions.

1. R05404 (MNXR41878_i), EC 1.13.11.2
   H(+) + 2-Hydroxy-6-oxoocta-2,4,7-trienoate <=> dioxygen + 3-Vinylcatechol  (intracellular)
   Genes: TtJL18_2431